# Metabolic pathways - Brucella sp. 2002734562 (part 1 of 8)
KEGG pathway bru01100
Organism: Brucella sp. 2002734562 (Prokaryotes > Bacteria > Alphaproteobacteria > Brucella)
Projected from a reference pathway through KEGG orthologs, so not all of it need apply to this organism.
Class: Pathway map

## Fatty acid biosynthesis, elongation (module M00083, complete in this genome)
1) Acetyl-[acyl-carrier protein] + Malonyl-[acyl-carrier protein] <=> Acetoacetyl-[acp]. Acetyl-[acyl-carrier protein] + Malonyl-[acyl-carrier protein] <=> Acetoacetyl-[acp] + CO2 + Acyl-carrier protein (R04355, EC 2.3.1.179, 2.3.1.41). Catalysed by 3-oxoacyl-[acyl-carrier-protein] synthase I: BFS01_10350; 3-oxoacyl-[acyl-carrier-protein] synthase II: BFS01_02295, BFS01_04140, BFS01_04145.
2) Acetoacetyl-[acp] <=> (3R)-3-Hydroxybutanoyl-[acyl-carrier protein]. (3R)-3-Hydroxybutanoyl-[acyl-carrier protein] + NADP+ <=> Acetoacetyl-[acp] + NADPH + H+ (R04533, EC 1.1.1.100). Catalysed by 3-oxoacyl-[acyl-carrier protein] reductase: BFS01_02285, BFS01_10555, fabG (BFS01_12600), BFS01_14275, fabG (BFS01_14960).
3) (3R)-3-Hydroxybutanoyl-[acyl-carrier protein] <=> But-2-enoyl-[acyl-carrier protein]. (3R)-3-Hydroxybutanoyl-[acyl-carrier protein] <=> But-2-enoyl-[acyl-carrier protein] + H2O (R04428, EC 4.2.1.59). Catalysed by 3-hydroxyacyl-[acyl-carrier protein] dehydratase / trans-2-decenoyl-[acyl-carrier protein] isomerase: BFS01_10355; 3-hydroxyacyl-[acyl-carrier-protein] dehydratase: BFS01_05595.
4) But-2-enoyl-[acyl-carrier protein] <=> Butyryl-[acp]. Butyryl-[acp] + NAD+ <=> But-2-enoyl-[acyl-carrier protein] + NADH + H+ (R04429, EC 1.3.1.9). Catalysed by enoyl-[acyl-carrier protein] reductase I: BFS01_02110, BFS01_10345. Alternatively: Butyryl-[acp] + NADP+ <=> But-2-enoyl-[acyl-carrier protein] + NADPH + H+ (R04430, EC 1.3.1.10). Catalysed by enoyl-[acyl-carrier protein] reductase I: BFS01_02110, BFS01_10345.
5) Butyryl-[acp] + Malonyl-[acyl-carrier protein] <=> 3-Oxohexanoyl-[acp]. Butyryl-[acp] + Malonyl-[acyl-carrier protein] <=> 3-Oxohexanoyl-[acp] + CO2 + Acyl-carrier protein (R04952, EC 2.3.1.179, 2.3.1.41). Catalysed by 3-oxoacyl-[acyl-carrier-protein] synthase I: BFS01_10350; 3-oxoacyl-[acyl-carrier-protein] synthase II: BFS01_02295, BFS01_04140, BFS01_04145.
6) 3-Oxohexanoyl-[acp] <=> (3R)-3-Hydroxyhexanoyl-[acyl-carrier protein]. (3R)-3-Hydroxyhexanoyl-[acyl-carrier protein] + NADP+ <=> 3-Oxohexanoyl-[acp] + NADPH + H+ (R04953, EC 1.1.1.100). Catalysed by 3-oxoacyl-[acyl-carrier protein] reductase: BFS01_02285, BFS01_10555, fabG, BFS01_14275.
7) (3R)-3-Hydroxyhexanoyl-[acyl-carrier protein] <=> trans-Hex-2-enoyl-[acp]. (3R)-3-Hydroxyhexanoyl-[acyl-carrier protein] <=> trans-Hex-2-enoyl-[acp] + H2O (R04954, EC 4.2.1.59). Catalysed by 3-hydroxyacyl-[acyl-carrier protein] dehydratase / trans-2-decenoyl-[acyl-carrier protein] isomerase: BFS01_10355; 3-hydroxyacyl-[acyl-carrier-protein] dehydratase: BFS01_05595.
8) trans-Hex-2-enoyl-[acp] <=> Hexanoyl-[acp]. Hexanoyl-[acp] + NAD+ <=> trans-Hex-2-enoyl-[acp] + NADH + H+ (R04955, EC 1.3.1.9). Catalysed by enoyl-[acyl-carrier protein] reductase I: BFS01_02110, BFS01_10345. Alternatively: Hexanoyl-[acp] + NADP+ <=> trans-Hex-2-enoyl-[acp] + NADPH + H+ (R04956, EC 1.3.1.10). Catalysed by enoyl-[acyl-carrier protein] reductase I: BFS01_02110, BFS01_10345.
9) Hexanoyl-[acp] + Malonyl-[acyl-carrier protein] <=> 3-Oxooctanoyl-[acp]. Hexanoyl-[acp] + Malonyl-[acyl-carrier protein] <=> 3-Oxooctanoyl-[acp] + CO2 + Acyl-carrier protein (R04957, EC 2.3.1.179, 2.3.1.41). Catalysed by 3-oxoacyl-[acyl-carrier-protein] synthase I: BFS01_10350; 3-oxoacyl-[acyl-carrier-protein] synthase II: BFS01_02295, BFS01_04140, BFS01_04145.
10) 3-Oxooctanoyl-[acp] <=> (3R)-3-Hydroxyoctanoyl-[acyl-carrier protein]. (3R)-3-Hydroxyoctanoyl-[acyl-carrier protein] + NADP+ <=> 3-Oxooctanoyl-[acp] + NADPH + H+ (R04536, EC 1.1.1.100). Catalysed by 3-oxoacyl-[acyl-carrier protein] reductase: BFS01_02285, BFS01_10555, fabG, BFS01_14275.
11) (3R)-3-Hydroxyoctanoyl-[acyl-carrier protein] <=> trans-Oct-2-enoyl-[acp]. (3R)-3-Hydroxyoctanoyl-[acyl-carrier protein] <=> trans-Oct-2-enoyl-[acp] + H2O (R04537, EC 4.2.1.59). Catalysed by 3-hydroxyacyl-[acyl-carrier protein] dehydratase / trans-2-decenoyl-[acyl-carrier protein] isomerase: BFS01_10355; 3-hydroxyacyl-[acyl-carrier-protein] dehydratase: BFS01_05595.
12) trans-Oct-2-enoyl-[acp] <=> Octanoyl-[acp]. Octanoyl-[acp] + NAD+ <=> trans-Oct-2-enoyl-[acp] + NADH + H+ (R04958, EC 1.3.1.9). Catalysed by enoyl-[acyl-carrier protein] reductase I: BFS01_02110, BFS01_10345. Alternatively: Octanoyl-[acp] + NADP+ <=> trans-Oct-2-enoyl-[acp] + NADPH + H+ (R04959, EC 1.3.1.10). Catalysed by enoyl-[acyl-carrier protein] reductase I: BFS01_02110, BFS01_10345.
13) Octanoyl-[acp] + Malonyl-[acyl-carrier protein] <=> 3-Oxodecanoyl-[acp]. Octanoyl-[acp] + Malonyl-[acyl-carrier protein] <=> 3-Oxodecanoyl-[acp] + CO2 + Acyl-carrier protein (R04960, EC 2.3.1.179, 2.3.1.41). Catalysed by 3-oxoacyl-[acyl-carrier-protein] synthase I: BFS01_10350; 3-oxoacyl-[acyl-carrier-protein] synthase II: BFS01_02295, BFS01_04140, BFS01_04145.
14) 3-Oxodecanoyl-[acp] <=> (3R)-3-Hydroxydecanoyl-[acyl-carrier protein]. (3R)-3-Hydroxydecanoyl-[acyl-carrier protein] + NADP+ <=> 3-Oxodecanoyl-[acp] + NADPH (R04534, EC 1.1.1.100). Catalysed by 3-oxoacyl-[acyl-carrier protein] reductase: BFS01_02285, BFS01_10555, fabG, BFS01_14275.
15) (3R)-3-Hydroxydecanoyl-[acyl-carrier protein] <=> trans-Dec-2-enoyl-[acp]. (3R)-3-Hydroxydecanoyl-[acyl-carrier protein] <=> trans-Dec-2-enoyl-[acp] + H2O (R04535, EC 4.2.1.59). Catalysed by 3-hydroxyacyl-[acyl-carrier protein] dehydratase / trans-2-decenoyl-[acyl-carrier protein] isomerase: BFS01_10355; 3-hydroxyacyl-[acyl-carrier-protein] dehydratase: BFS01_05595.
16) trans-Dec-2-enoyl-[acp] <=> Decanoyl-[acp]. Decanoyl-[acp] + NAD+ <=> trans-Dec-2-enoyl-[acp] + NADH + H+ (R04961, EC 1.3.1.9). Catalysed by enoyl-[acyl-carrier protein] reductase I: BFS01_02110, BFS01_10345. Alternatively: Decanoyl-[acp] + NADP+ <=> trans-Dec-2-enoyl-[acp] + NADPH + H+ (R04962, EC 1.3.1.10). Catalysed by enoyl-[acyl-carrier protein] reductase I: BFS01_02110, BFS01_10345.
17) Decanoyl-[acp] + Malonyl-[acyl-carrier protein] <=> 3-Oxododecanoyl-[acp]. Decanoyl-[acp] + Malonyl-[acyl-carrier protein] <=> 3-Oxododecanoyl-[acp] + CO2 + Acyl-carrier protein (R04963, EC 2.3.1.179, 2.3.1.41). Catalysed by 3-oxoacyl-[acyl-carrier-protein] synthase I: BFS01_10350; 3-oxoacyl-[acyl-carrier-protein] synthase II: BFS01_02295, BFS01_04140, BFS01_04145.
18) 3-Oxododecanoyl-[acp] <=> (3R)-3-Hydroxydodecanoyl-[acyl-carrier protein]. (3R)-3-Hydroxydodecanoyl-[acyl-carrier protein] + NADP+ <=> 3-Oxododecanoyl-[acp] + NADPH + H+ (R04964, EC 1.1.1.100). Catalysed by 3-oxoacyl-[acyl-carrier protein] reductase: BFS01_02285, BFS01_10555, fabG, BFS01_14275.
19) (3R)-3-Hydroxydodecanoyl-[acyl-carrier protein] <=> trans-Dodec-2-enoyl-[acp]. (3R)-3-Hydroxydodecanoyl-[acyl-carrier protein] <=> trans-Dodec-2-enoyl-[acp] + H2O (R04965, EC 4.2.1.59). Catalysed by 3-hydroxyacyl-[acyl-carrier protein] dehydratase / trans-2-decenoyl-[acyl-carrier protein] isomerase: BFS01_10355; 3-hydroxyacyl-[acyl-carrier-protein] dehydratase: BFS01_05595.
20) trans-Dodec-2-enoyl-[acp] <=> Dodecanoyl-[acyl-carrier protein]. Dodecanoyl-[acyl-carrier protein] + NAD+ <=> trans-Dodec-2-enoyl-[acp] + NADH + H+ (R04724, EC 1.3.1.9). Catalysed by enoyl-[acyl-carrier protein] reductase I: BFS01_02110, BFS01_10345. Alternatively: Dodecanoyl-[acyl-carrier protein] + NADP+ <=> trans-Dodec-2-enoyl-[acp] + NADPH + H+ (R04725, EC 1.3.1.10). Catalysed by enoyl-[acyl-carrier protein] reductase I: BFS01_02110, BFS01_10345.
21) Dodecanoyl-[acyl-carrier protein] + Malonyl-[acyl-carrier protein] <=> 3-Oxotetradecanoyl-[acp]. Dodecanoyl-[acyl-carrier protein] + Malonyl-[acyl-carrier protein] <=> 3-Oxotetradecanoyl-[acp] + CO2 + Acyl-carrier protein (R04726, EC 2.3.1.179, 2.3.1.41). Catalysed by 3-oxoacyl-[acyl-carrier-protein] synthase I: BFS01_10350; 3-oxoacyl-[acyl-carrier-protein] synthase II: BFS01_02295, BFS01_04140, BFS01_04145.
22) 3-Oxotetradecanoyl-[acp] <=> (3R)-3-Hydroxytetradecanoyl-[acyl-carrier protein]. (3R)-3-Hydroxytetradecanoyl-[acyl-carrier protein] + NADP+ <=> 3-Oxotetradecanoyl-[acp] + NADPH + H+ (R04566, EC 1.1.1.100). Catalysed by 3-oxoacyl-[acyl-carrier protein] reductase: BFS01_02285, BFS01_10555, fabG, BFS01_14275.
23) (3R)-3-Hydroxytetradecanoyl-[acyl-carrier protein] <=> trans-Tetradec-2-enoyl-[acp]. (3R)-3-Hydroxytetradecanoyl-[acyl-carrier protein] <=> trans-Tetradec-2-enoyl-[acp] + H2O (R04568, EC 4.2.1.59). Catalysed by 3-hydroxyacyl-[acyl-carrier protein] dehydratase / trans-2-decenoyl-[acyl-carrier protein] isomerase: BFS01_10355; 3-hydroxyacyl-[acyl-carrier-protein] dehydratase: BFS01_05595.
24) trans-Tetradec-2-enoyl-[acp] <=> Tetradecanoyl-[acp]. Tetradecanoyl-[acp] + NAD+ <=> trans-Tetradec-2-enoyl-[acp] + NADH + H+ (R04966, EC 1.3.1.9). Catalysed by enoyl-[acyl-carrier protein] reductase I: BFS01_02110, BFS01_10345. Alternatively: Tetradecanoyl-[acp] + NADP+ <=> trans-Tetradec-2-enoyl-[acp] + NADPH + H+ (R04967, EC 1.3.1.10). Catalysed by enoyl-[acyl-carrier protein] reductase I: BFS01_02110, BFS01_10345.
25) Tetradecanoyl-[acp] + Malonyl-[acyl-carrier protein] <=> 3-Oxohexadecanoyl-[acp]. Tetradecanoyl-[acp] + Malonyl-[acyl-carrier protein] <=> 3-Oxohexadecanoyl-[acp] + CO2 + Acyl-carrier protein (R04968, EC 2.3.1.179, 2.3.1.41). Catalysed by 3-oxoacyl-[acyl-carrier-protein] synthase I: BFS01_10350; 3-oxoacyl-[acyl-carrier-protein] synthase II: BFS01_02295, BFS01_04140, BFS01_04145.
26) 3-Oxohexadecanoyl-[acp] <=> (3R)-3-Hydroxypalmitoyl-[acyl-carrier protein]. (3R)-3-Hydroxypalmitoyl-[acyl-carrier protein] + NADP+ <=> 3-Oxohexadecanoyl-[acp] + NADPH + H+ (R04543, EC 1.1.1.100). Catalysed by 3-oxoacyl-[acyl-carrier protein] reductase: BFS01_02285, BFS01_10555, fabG, BFS01_14275.
27) (3R)-3-Hydroxypalmitoyl-[acyl-carrier protein] <=> trans-Hexadec-2-enoyl-[acp]. (3R)-3-Hydroxypalmitoyl-[acyl-carrier protein] <=> trans-Hexadec-2-enoyl-[acp] + H2O (R04544, EC 4.2.1.59). Catalysed by 3-hydroxyacyl-[acyl-carrier protein] dehydratase / trans-2-decenoyl-[acyl-carrier protein] isomerase: BFS01_10355; 3-hydroxyacyl-[acyl-carrier-protein] dehydratase: BFS01_05595.
28) trans-Hexadec-2-enoyl-[acp] <=> Hexadecanoyl-[acp]. Hexadecanoyl-[acp] + NAD+ <=> trans-Hexadec-2-enoyl-[acp] + NADH + H+ (R04969, EC 1.3.1.9). Catalysed by enoyl-[acyl-carrier protein] reductase I: BFS01_02110, BFS01_10345. Alternatively: Hexadecanoyl-[acp] + NADP+ <=> trans-Hexadec-2-enoyl-[acp] + NADPH + H+ (R04970, EC 1.3.1.10). Catalysed by enoyl-[acyl-carrier protein] reductase I: BFS01_02110, BFS01_10345.

## Citrate cycle (TCA cycle, Krebs cycle) (module M00009, complete in this genome)
1) Acetyl-CoA + Oxaloacetate <=> Citrate. Citrate + CoA <=> Acetyl-CoA + H2O + Oxaloacetate (R00351, EC 2.3.3.1). Catalysed by citrate synthase: BFS01_05575.
2) Citrate <=> Isocitrate. Citrate <=> cis-Aconitate + H2O (R01325, EC 4.2.1.3). Catalysed by aconitate hydratase: BFS01_00430. Then: Isocitrate <=> cis-Aconitate + H2O (R01900, EC 4.2.1.3). Catalysed by aconitate hydratase: BFS01_00430. Alternatively: Citrate <=> Isocitrate (R01324, EC 4.2.1.3). Catalysed by aconitate hydratase: BFS01_00430.
3) Isocitrate <=> 2-Oxoglutarate. Isocitrate + NADP+ <=> Oxalosuccinate + NADPH + H+ (R01899, EC 1.1.1.42). Catalysed by isocitrate dehydrogenase: BFS01_05805. Then: Oxalosuccinate <=> 2-Oxoglutarate + CO2 (R00268, EC 1.1.1.42). Catalysed by isocitrate dehydrogenase: BFS01_05805. Alternatively: Isocitrate + NADP+ <=> 2-Oxoglutarate + CO2 + NADPH + H+ (R00267, EC 1.1.1.42). Catalysed by isocitrate dehydrogenase: BFS01_05805.
4) 2-Oxoglutarate + Enzyme N6-(lipoyl)lysine => [Dihydrolipoyllysine-residue succinyltransferase] S-succinyldihydrolipoyllysine. 2-Oxoglutarate + Thiamin diphosphate <=> 3-Carboxy-1-hydroxypropyl-ThPP + CO2 (R00621, EC 1.2.4.2). Catalysed by 2-oxoglutarate dehydrogenase E1 component: BFS01_09175. Then: 3-Carboxy-1-hydroxypropyl-ThPP + Enzyme N6-(lipoyl)lysine <=> [Dihydrolipoyllysine-residue succinyltransferase] S-succinyldihydrolipoyllysine + Thiamin diphosphate (R03316, EC 1.2.4.2). Catalysed by 2-oxoglutarate dehydrogenase E1 component: BFS01_09175. Alternatively: 2-Oxoglutarate + Enzyme N6-(lipoyl)lysine <=> [Dihydrolipoyllysine-residue succinyltransferase] S-succinyldihydrolipoyllysine + CO2 (R01700, EC 1.2.4.2). Catalysed by 2-oxoglutarate dehydrogenase E1 component: BFS01_09175.
5) [Dihydrolipoyllysine-residue succinyltransferase] S-succinyldihydrolipoyllysine => Succinyl-CoA + Enzyme N6-(dihydrolipoyl)lysine. Succinyl-CoA + Enzyme N6-(dihydrolipoyl)lysine <=> CoA + [Dihydrolipoyllysine-residue succinyltransferase] S-succinyldihydrolipoyllysine (R02570, EC 2.3.1.61). Catalysed by 2-oxoglutarate dehydrogenase E2 component (dihydrolipoamide succinyltransferase): BFS01_09170.
6) Enzyme N6-(dihydrolipoyl)lysine <=> Enzyme N6-(lipoyl)lysine. Enzyme N6-(dihydrolipoyl)lysine + NAD+ <=> Enzyme N6-(lipoyl)lysine + NADH + H+ (R07618, EC 1.8.1.4). Catalysed by dihydrolipoyl dehydrogenase: BFS01_05475, BFS01_09150, BFS01_13760.
7) Succinyl-CoA <=> Succinate. ATP + Succinate + CoA <=> ADP + Orthophosphate + Succinyl-CoA (R00405, EC 6.2.1.5). Catalysed by succinyl-CoA synthetase alpha subunit: BFS01_09180; succinyl-CoA synthetase beta subunit: BFS01_09185. Alternatively: Succinyl-CoA + Acetate <=> Acetyl-CoA + Succinate (R10343, EC 2.8.3.18). Catalysed by succinyl-CoA:acetate CoA-transferase: BFS01_05130.
8) Succinate <=> Fumarate. Quinone + Succinate <=> Hydroquinone + Fumarate (R02164, EC 1.3.5.1). Catalysed by succinate dehydrogenase flavoprotein subunit: BFS01_09070; succinate dehydrogenase iron-sulfur subunit: BFS01_09065; succinate dehydrogenase cytochrome b subunit: BFS01_09080; succinate dehydrogenase membrane anchor subunit: BFS01_09075.
9) Fumarate <=> (S)-Malate. (S)-Malate <=> Fumarate + H2O (R01082, EC 4.2.1.2). Catalysed by fumarate hydratase, class I: BFS01_04655; fumarate hydratase, class II: BFS01_11295.
10) (S)-Malate <=> Oxaloacetate. (S)-Malate + NAD+ <=> Oxaloacetate + NADH + H+ (R00342, EC 1.1.1.37). Catalysed by malate dehydrogenase: BFS01_09190.

## Tetrahydrofolate biosynthesis, GTP => THF (module M00126, complete in this genome)
1) GTP <=> Formamidopyrimidine nucleoside triphosphate. GTP + H2O <=> Formamidopyrimidine nucleoside triphosphate (R00428, EC 3.5.4.16). Catalysed by GTP cyclohydrolase IA: BFS01_05220.
2) Formamidopyrimidine nucleoside triphosphate <=> 2,5-Diaminopyrimidine nucleoside triphosphate. Formamidopyrimidine nucleoside triphosphate + H2O <=> 2,5-Diaminopyrimidine nucleoside triphosphate + Formate (R05046, EC 3.5.4.16). Catalysed by GTP cyclohydrolase IA: BFS01_05220.
3) 2,5-Diaminopyrimidine nucleoside triphosphate <=> 2,5-Diamino-6-(5'-triphosphoryl-3',4'-trihydroxy-2'-oxopentyl)-amino-4-oxopyrimidine (R05048, EC 3.5.4.16). Catalysed by GTP cyclohydrolase IA: BFS01_05220.
4) 2,5-Diamino-6-(5'-triphosphoryl-3',4'-trihydroxy-2'-oxopentyl)-amino-4-oxopyrimidine <=> 7,8-Dihydroneopterin 3'-triphosphate. 7,8-Dihydroneopterin 3'-triphosphate + H2O <=> 2,5-Diamino-6-(5'-triphosphoryl-3',4'-trihydroxy-2'-oxopentyl)-amino-4-oxopyrimidine (R04639, EC 3.5.4.16). Catalysed by GTP cyclohydrolase IA: BFS01_05220.
5) 7,8-Dihydroneopterin 3'-triphosphate <=> Dihydroneopterin phosphate. Reaction R04638. No gene is listed for this step.
6) Dihydroneopterin phosphate <=> 7,8-Dihydroneopterin. Reaction R04621. No gene is listed for this step.
* Alternative to steps 5-6: 7,8-Dihydroneopterin 3'-triphosphate <=> 7,8-Dihydroneopterin. 7,8-Dihydroneopterin 3'-triphosphate + 3 H2O <=> 7,8-Dihydroneopterin + 3 Orthophosphate (R04620, EC 3.1.3.1). Catalysed by alkaline phosphatase: BFS01_05810.
7) 7,8-Dihydroneopterin <=> 6-(Hydroxymethyl)-7,8-dihydropterin. 7,8-Dihydroneopterin <=> Glycolaldehyde + 6-(Hydroxymethyl)-7,8-dihydropterin (R03504, EC 4.1.2.25). Catalysed by 7,8-dihydroneopterin aldolase/epimerase/oxygenase: BFS01_05005.
8) 6-(Hydroxymethyl)-7,8-dihydropterin <=> 6-Hydroxymethyl-7,8-dihydropterin diphosphate. ATP + 6-(Hydroxymethyl)-7,8-dihydropterin <=> AMP + 6-Hydroxymethyl-7,8-dihydropterin diphosphate (R03503, EC 2.7.6.3). Catalysed by 2-amino-4-hydroxy-6-hydroxymethyldihydropteridine diphosphokinase: BFS01_05010.
9) From the product of step 7: 6-(Hydroxymethyl)-7,8-dihydropterin <=> Dihydropteroate. 6-(Hydroxymethyl)-7,8-dihydropterin + 4-Aminobenzoate <=> Dihydropteroate + H2O (R03066, EC 2.5.1.15). Catalysed by dihydropteroate synthase: BFS01_05000.
10) From the product of step 8: 6-Hydroxymethyl-7,8-dihydropterin diphosphate <=> Dihydropteroate. 6-Hydroxymethyl-7,8-dihydropterin diphosphate + 4-Aminobenzoate <=> Diphosphate + Dihydropteroate (R03067, EC 2.5.1.15). Catalysed by dihydropteroate synthase: BFS01_05000.
11) Dihydropteroate <=> Dihydrofolate. ATP + Dihydropteroate + L-Glutamate <=> ADP + Orthophosphate + Dihydrofolate (R02237, EC 6.3.2.12, 6.3.2.17). Catalysed by dihydrofolate synthase / folylpolyglutamate synthase: BFS01_10025.
12) Dihydrofolate <=> Tetrahydrofolate. Tetrahydrofolate + NAD+ <=> Dihydrofolate + NADH + H+ (R00936, EC 1.5.1.3). Catalysed by dihydrofolate reductase: BFS01_06735. Alternatively: Tetrahydrofolate + NADP+ <=> Dihydrofolate + NADPH + H+ (R00939, EC 1.5.1.3). Catalysed by dihydrofolate reductase: BFS01_06735.

## Pentose phosphate pathway (Pentose phosphate cycle) (module M00004, complete in this genome)
1) beta-D-Glucose 6-phosphate <=> D-Glucono-1,5-lactone 6-phosphate. beta-D-Glucose 6-phosphate + NADP+ <=> D-Glucono-1,5-lactone 6-phosphate + NADPH + H+ (R02736, EC 1.1.1.363, 1.1.1.49). Catalysed by glucose-6-phosphate 1-dehydrogenase: BFS01_12595. Alternatively: beta-D-Glucose 6-phosphate + NAD+ <=> D-Glucono-1,5-lactone 6-phosphate + NADH + H+ (R10907, EC 1.1.1.363). Catalysed by glucose-6-phosphate 1-dehydrogenase: BFS01_12595.
2) D-Glucono-1,5-lactone 6-phosphate <=> 6-Phospho-D-gluconate. D-Glucono-1,5-lactone 6-phosphate + H2O <=> 6-Phospho-D-gluconate (R02035, EC 3.1.1.31). Catalysed by 6-phosphogluconolactonase: BFS01_12590.
3) 6-Phospho-D-gluconate <=> D-Ribulose 5-phosphate. 6-Phospho-D-gluconate + NADP+ <=> D-Ribulose 5-phosphate + CO2 + NADPH + H+ (R01528, EC 1.1.1.44). Catalysed by 6-phosphogluconate dehydrogenase: BFS01_10915. Alternatively: 6-Phospho-D-gluconate + NAD+ <=> D-Ribulose 5-phosphate + CO2 + NADH + H+ (R10221, EC 1.1.1.343). Catalysed by 6-phosphogluconate dehydrogenase: BFS01_10915.
4) D-Ribulose 5-phosphate <=> D-Xylulose 5-phosphate (R01529, EC 5.1.3.1). Catalysed by ribulose-phosphate 3-epimerase: BFS01_04125.
5) From the product of step 3: D-Ribulose 5-phosphate <=> D-Ribose 5-phosphate. D-Ribose 5-phosphate <=> D-Ribulose 5-phosphate (R01056, EC 5.3.1.6). Catalysed by ribose 5-phosphate isomerase A: BFS01_04900.
6) D-Ribose 5-phosphate + D-Xylulose 5-phosphate <=> Sedoheptulose 7-phosphate + D-Glyceraldehyde 3-phosphate. Sedoheptulose 7-phosphate + D-Glyceraldehyde 3-phosphate <=> D-Ribose 5-phosphate + D-Xylulose 5-phosphate (R01641, EC 2.2.1.1). Catalysed by transketolase: BFS01_08290.
7) Sedoheptulose 7-phosphate + D-Glyceraldehyde 3-phosphate <=> D-Erythrose 4-phosphate + D-Fructose 6-phosphate (R08575, EC 2.2.1.2). Catalysed by transaldolase: BFS01_08610.
8) D-Erythrose 4-phosphate + D-Xylulose 5-phosphate <=> D-Fructose 6-phosphate + D-Glyceraldehyde 3-phosphate. D-Fructose 6-phosphate + D-Glyceraldehyde 3-phosphate <=> D-Erythrose 4-phosphate + D-Xylulose 5-phosphate (R01067, EC 2.2.1.1). Catalysed by transketolase: BFS01_08290.
9) D-Fructose 6-phosphate <=> alpha-D-Glucose 6-phosphate. alpha-D-Glucose 6-phosphate <=> D-Fructose 6-phosphate (R13199, EC 5.3.1.9). Catalysed by glucose-6-phosphate isomerase: BFS01_01510.
10) alpha-D-Glucose 6-phosphate <=> beta-D-Glucose 6-phosphate (R02739, EC 5.3.1.9). Catalysed by glucose-6-phosphate isomerase: BFS01_01510.

## Valine/isoleucine biosynthesis, pyruvate => valine / 2-oxobutanoate => isoleucine (module M00019, complete in this genome)
1) Pyruvate <=> (S)-2-Acetolactate. (S)-2-Acetolactate + CO2 <=> 2 Pyruvate (R00226, EC 2.2.1.6). Catalysed by acetolactate synthase I/II/III large subunit: BFS01_06695, BFS01_11785; acetolactate synthase I/III small subunit: BFS01_06690.
2) (S)-2-Acetolactate <=> 3-Hydroxy-3-methyl-2-oxobutanoic acid (R05071, EC 1.1.1.86). Catalysed by ketol-acid reductoisomerase: BFS01_06660.
3) 3-Hydroxy-3-methyl-2-oxobutanoic acid => (R)-2,3-Dihydroxy-3-methylbutanoate. (R)-2,3-Dihydroxy-3-methylbutanoate + NADP+ <=> 3-Hydroxy-3-methyl-2-oxobutanoic acid + NADPH + H+ (R04440, EC 1.1.1.86). Catalysed by ketol-acid reductoisomerase: BFS01_06660.
* Alternative to steps 2-3: (S)-2-Acetolactate => (R)-2,3-Dihydroxy-3-methylbutanoate. (R)-2,3-Dihydroxy-3-methylbutanoate + NADP+ <=> (S)-2-Acetolactate + NADPH + H+ (R04439, EC 1.1.1.86). Catalysed by ketol-acid reductoisomerase: BFS01_06660.
4) (R)-2,3-Dihydroxy-3-methylbutanoate <=> 3-Methyl-2-oxobutanoic acid. (R)-2,3-Dihydroxy-3-methylbutanoate <=> 3-Methyl-2-oxobutanoic acid + H2O (R04441, EC 4.2.1.9). Catalysed by dihydroxy-acid dehydratase: BFS01_00460.
5) 3-Methyl-2-oxobutanoic acid <=> L-Valine. L-Valine + 2-Oxoglutarate <=> 3-Methyl-2-oxobutanoic acid + L-Glutamate (R01214, EC 2.6.1.42). Catalysed by branched-chain amino acid aminotransferase: BFS01_13095.
6) New starting compound: 2-Oxobutanoate <=> (S)-2-Aceto-2-hydroxybutanoate. Pyruvate + 2-Oxobutanoate <=> (S)-2-Aceto-2-hydroxybutanoate + CO2 (R08648, EC 2.2.1.6). Catalysed by acetolactate synthase I/II/III large subunit: BFS01_06695, BFS01_11785; acetolactate synthase I/III small subunit: BFS01_06690.
7) (S)-2-Aceto-2-hydroxybutanoate <=> (R)-3-Hydroxy-3-methyl-2-oxopentanoate (R05069, EC 1.1.1.86). Catalysed by ketol-acid reductoisomerase: BFS01_06660.
8) (R)-3-Hydroxy-3-methyl-2-oxopentanoate => (R)-2,3-Dihydroxy-3-methylpentanoate. (R)-2,3-Dihydroxy-3-methylpentanoate + NADP+ <=> (R)-3-Hydroxy-3-methyl-2-oxopentanoate + NADPH + H+ (R05068, EC 1.1.1.86). Catalysed by ketol-acid reductoisomerase: BFS01_06660.
9) (R)-2,3-Dihydroxy-3-methylpentanoate <=> (S)-3-Methyl-2-oxopentanoic acid. (R)-2,3-Dihydroxy-3-methylpentanoate <=> (S)-3-Methyl-2-oxopentanoic acid + H2O (R05070, EC 4.2.1.9). Catalysed by dihydroxy-acid dehydratase: BFS01_00460.
10) (S)-3-Methyl-2-oxopentanoic acid <=> L-Isoleucine. L-Isoleucine + 2-Oxoglutarate <=> (S)-3-Methyl-2-oxopentanoic acid + L-Glutamate (R02199, EC 2.6.1.42). Catalysed by branched-chain amino acid aminotransferase: BFS01_13095.

## De novo purine biosynthesis, PRPP + glutamine => IMP (module M00048, complete in this genome)
1) 5-Phospho-alpha-D-ribose 1-diphosphate + L-Glutamine <=> 5-Phosphoribosylamine. 5-Phosphoribosylamine + Diphosphate + L-Glutamate <=> L-Glutamine + 5-Phospho-alpha-D-ribose 1-diphosphate + H2O (R01072, EC 2.4.2.14). Catalysed by amidophosphoribosyltransferase: BFS01_02235.
2) 5-Phosphoribosylamine <=> 5'-Phosphoribosylglycinamide. ATP + 5-Phosphoribosylamine + Glycine <=> ADP + Orthophosphate + 5'-Phosphoribosylglycinamide (R04144, EC 6.3.4.13). Catalysed by phosphoribosylamine---glycine ligase: BFS01_02085.
3) 5'-Phosphoribosylglycinamide <=> 5'-Phosphoribosyl-N-formylglycinamide. 10-Formyltetrahydrofolate + 5'-Phosphoribosylglycinamide <=> Tetrahydrofolate + 5'-Phosphoribosyl-N-formylglycinamide (R04325, EC 2.1.2.2). Catalysed by phosphoribosylglycinamide formyltransferase 1: BFS01_03465.
4) 5'-Phosphoribosyl-N-formylglycinamide <=> 2-(Formamido)-N1-(5'-phosphoribosyl)acetamidine. ATP + 5'-Phosphoribosyl-N-formylglycinamide + L-Glutamine + H2O <=> ADP + Orthophosphate + 2-(Formamido)-N1-(5'-phosphoribosyl)acetamidine + L-Glutamate (R04463, EC 6.3.5.3). Catalysed by phosphoribosylformylglycinamidine synthase subunit PurS: BFS01_04090; phosphoribosylformylglycinamidine synthase subunit PurQ / glutaminase: BFS01_04085; phosphoribosylformylglycinamidine synthase subunit PurL: BFS01_04070.
5) 2-(Formamido)-N1-(5'-phosphoribosyl)acetamidine <=> Aminoimidazole ribotide. ATP + 2-(Formamido)-N1-(5'-phosphoribosyl)acetamidine <=> ADP + Orthophosphate + Aminoimidazole ribotide (R04208, EC 6.3.3.1). Catalysed by phosphoribosylformylglycinamidine cyclo-ligase: BFS01_03470.
6) Aminoimidazole ribotide <=> 5-Carboxyamino-1-(5-phospho-D-ribosyl)imidazole. ATP + Aminoimidazole ribotide + HCO3- <=> ADP + Orthophosphate + 5-Carboxyamino-1-(5-phospho-D-ribosyl)imidazole (R07404, EC 6.3.4.18). Catalysed by 5-(carboxyamino)imidazole ribonucleotide synthase: BFS01_08370.
7) 5-Carboxyamino-1-(5-phospho-D-ribosyl)imidazole <=> 1-(5-Phospho-D-ribosyl)-5-amino-4-imidazolecarboxylate (R07405, EC 5.4.99.18). Catalysed by 5-(carboxyamino)imidazole ribonucleotide mutase: BFS01_08365.
8) 1-(5-Phospho-D-ribosyl)-5-amino-4-imidazolecarboxylate <=> 1-(5'-Phosphoribosyl)-5-amino-4-(N-succinocarboxamide)-imidazole. ATP + 1-(5-Phospho-D-ribosyl)-5-amino-4-imidazolecarboxylate + L-Aspartate <=> ADP + Orthophosphate + 1-(5'-Phosphoribosyl)-5-amino-4-(N-succinocarboxamide)-imidazole (R04591, EC 6.3.2.6). Catalysed by phosphoribosylaminoimidazole-succinocarboxamide synthase: BFS01_04095.
9) 1-(5'-Phosphoribosyl)-5-amino-4-(N-succinocarboxamide)-imidazole <=> 1-(5'-Phosphoribosyl)-5-amino-4-imidazolecarboxamide. 1-(5'-Phosphoribosyl)-5-amino-4-(N-succinocarboxamide)-imidazole <=> Fumarate + 1-(5'-Phosphoribosyl)-5-amino-4-imidazolecarboxamide (R04559, EC 4.3.2.2). Catalysed by adenylosuccinate lyase: BFS01_04120.
10) 1-(5'-Phosphoribosyl)-5-amino-4-imidazolecarboxamide <=> 1-(5'-Phosphoribosyl)-5-formamido-4-imidazolecarboxamide. 10-Formyltetrahydrofolate + 1-(5'-Phosphoribosyl)-5-amino-4-imidazolecarboxamide <=> Tetrahydrofolate + 1-(5'-Phosphoribosyl)-5-formamido-4-imidazolecarboxamide (R04560, EC 2.1.2.3). Catalysed by phosphoribosylaminoimidazolecarboxamide formyltransferase / IMP cyclohydrolase: BFS01_08665.
11) 1-(5'-Phosphoribosyl)-5-formamido-4-imidazolecarboxamide <=> IMP. IMP + H2O <=> 1-(5'-Phosphoribosyl)-5-formamido-4-imidazolecarboxamide (R01127, EC 3.5.4.10). Catalysed by phosphoribosylaminoimidazolecarboxamide formyltransferase / IMP cyclohydrolase: BFS01_08665.

## Histidine biosynthesis, PRPP => histidine (module M00026, complete in this genome)
1) 5-Phospho-alpha-D-ribose 1-diphosphate <=> 1-(5-Phospho-D-ribosyl)-ATP. 1-(5-Phospho-D-ribosyl)-ATP + Diphosphate <=> ATP + 5-Phospho-alpha-D-ribose 1-diphosphate (R01071, EC 2.4.2.17). Catalysed by ATP phosphoribosyltransferase: hisG (BFS01_11275); ATP phosphoribosyltransferase regulatory subunit: hisZ (BFS01_11270).
2) 1-(5-Phospho-D-ribosyl)-ATP <=> Phosphoribosyl-AMP. 1-(5-Phospho-D-ribosyl)-ATP + H2O <=> Phosphoribosyl-AMP + Diphosphate (R04035, EC 3.6.1.31). Catalysed by phosphoribosyl-ATP pyrophosphohydrolase: BFS01_09940.
3) Phosphoribosyl-AMP <=> 5-(5-Phospho-D-ribosylaminoformimino)-1-(5-phosphoribosyl)-imidazole-4-carboxamide. Phosphoribosyl-AMP + H2O <=> 5-(5-Phospho-D-ribosylaminoformimino)-1-(5-phosphoribosyl)-imidazole-4-carboxamide (R04037, EC 3.5.4.19). Catalysed by phosphoribosyl-AMP cyclohydrolase: BFS01_05225.
4) 5-(5-Phospho-D-ribosylaminoformimino)-1-(5-phosphoribosyl)-imidazole-4-carboxamide <=> N-(5'-Phospho-D-1'-ribulosylformimino)-5-amino-1-(5''-phospho-D-ribosyl)-4-imidazolecarboxamide (R04640, EC 5.3.1.16). Catalysed by phosphoribosylformimino-5-aminoimidazole carboxamide ribotide isomerase: BFS01_09930.
5) N-(5'-Phospho-D-1'-ribulosylformimino)-5-amino-1-(5''-phospho-D-ribosyl)-4-imidazolecarboxamide <=> D-erythro-1-(Imidazol-4-yl)glycerol 3-phosphate. N-(5'-Phospho-D-1'-ribulosylformimino)-5-amino-1-(5''-phospho-D-ribosyl)-4-imidazolecarboxamide + L-Glutamine <=> D-erythro-1-(Imidazol-4-yl)glycerol 3-phosphate + 1-(5'-Phosphoribosyl)-5-amino-4-imidazolecarboxamide + L-Glutamate (R04558, EC 4.3.2.10). Catalysed by imidazole glycerol-phosphate synthase subunit HisF: BFS01_09935; imidazole glycerol-phosphate synthase subunit HisH: BFS01_09925.
6) D-erythro-1-(Imidazol-4-yl)glycerol 3-phosphate <=> 3-(Imidazol-4-yl)-2-oxopropyl phosphate. D-erythro-1-(Imidazol-4-yl)glycerol 3-phosphate <=> 3-(Imidazol-4-yl)-2-oxopropyl phosphate + H2O (R03457, EC 4.2.1.19). Catalysed by imidazoleglycerol-phosphate dehydratase: BFS01_09915.
